One subsystem of Oribacterium_sp._P6A1_[OrispP6A1_FD]-draft (thh32/MiMiC2), a genome-scale metabolic model of Oribacterium sp. P6A1: 7 reactions and 1 gene.

- 2-Oxoglutarate + L-Aspartate ⇌ L-Glutamate + Oxaloacetate in the cytosol. L-Aspartate:2-oxoglutarate aminotransferase (EC 2.6.1.1), encoded by scaffold00004_28732_29877.
- 2-Oxoglutarate + L-Phenylalanine ⇌ L-Glutamate + Phenylpyruvate in the cytosol. L-Phenylalanine:2-oxoglutarate aminotransferase (EC 2.6.1.1, 2.6.1.57, 2.6.1.27), encoded by scaffold00004_28732_29877.
- 2-Oxoglutarate + L-Tyrosine ⇌ L-Glutamate + p-hydroxyphenylpyruvate in the cytosol. L-Tyrosine:2-oxoglutarate aminotransferase (EC 2.6.1.1), encoded by scaffold00004_28732_29877.
- 2-Oxoglutarate + L-Cysteine ⇌ L-Glutamate + Mercaptopyruvate in the cytosol. L-Cysteine:2-oxoglutarate aminotransferase (EC 2.6.1.1), encoded by scaffold00004_28732_29877.
- 2-Oxoglutarate + L-Cysteate ⇌ L-Glutamate + 3-Sulfopyruvate in the cytosol. L-Cysteate:2-oxoglutarate aminotransferase (EC 2.6.1.1), encoded by scaffold00004_28732_29877.
- 2-Oxoglutarate + 3-Sulfinoalanine ⇌ L-Glutamate + 3-Sulfinopyruvate in the cytosol. 3-Sulfino-L-alanine:2-oxoglutarate aminotransferase (EC 2.6.1.1), encoded by scaffold00004_28732_29877.
- 2-Oxoglutarate + (2S,4R)-2-amino-4-hydroxypentanedioate ⇌ L-Glutamate + (2R)-2-hydroxy-4-oxopentanedioate in the cytosol. L-erythro-4-Hydroxyglutamate:2-oxoglutarate aminotransferase (EC 2.6.1.1), encoded by scaffold00004_28732_29877.

Subsystem: L-aspartate degradation I